One subsystem of AGORA2 Streptococcus mutans 5DC8, a genome-scale metabolic model of Streptococcus mutans 5DC8, version 2.01: 9 reactions and 12 genes.

reaction | equation | compartment | EC | gene rule | PMID
D-Arabinonate hydro-lyase | D-Arabinonate ⇌ 2-Dehydro-3-deoxy-D-xylonate + Water | cytosol | - | WP_002310453.1 | -
L-arabinitol:NADP oxidoreductase | L-arabinitol + Nicotinamide adenine dinucleotide phosphate ⇌ L-arabinose + proton + Nicotinamide adenine dinucleotide phosphate - reduced | cytosol | 1.1.1.21 | D816_RS06025 | -
L-arabinose isomerase | L-arabinose ⇌ L-Ribulose | cytosol | 5.3.1.4 | D816_RS01540 or WP_002262655.1 | -
D ribose aldose ketose isomerase | D-ribose ⇌ D-ribulose | cytosol | - | D816_RS07325 | -
GDP-L-galactose phosphorylase | hydrogenphosphate + GDP-L-galactose ⇌ D-galactopyranose 1-phosphate + GDP + proton | cytosol | - | WP_002290333.1 | -
ATP:D-galacturonate 1-phosphotransferase | ATP + D-Galacturonate ⇌ ADP + D-Galacturonate 1-phosphate | cytosol | - | WP_002262709.1 | -
L-ribulose-5-phosphate 3-epimerase | L-Ribulose 5-phosphate ⇌ L-Xylulose 5-phosphate | cytosol | 5.1.3.22, 5.-.-.- | D816_RS01860 | -
L-ribulose-phosphate 4-epimerase | L-Ribulose 5-phosphate ⇌ D-xylulose 5-phosphate(2-) | cytosol | 5.1.3.4 | WP_002262722.1 or D816_RS08480 | -
xylose isomerase | aldehydo-D-xylose ⇌ D-xylulose | cytosol | 5.3.1.5 | I6L88_RS07480 [WP_002266501.1] or D816_RS08350 | -

Genes: WP_002310453.1, D816_RS06025, D816_RS01540, WP_002262655.1, D816_RS07325, WP_002290333.1, WP_002262709.1, D816_RS01860, WP_002262722.1, D816_RS08480, I6L88_RS07480, D816_RS08350

Subsystem: Pentose and glucuronate interconversions